# Citrate cycle (TCA cycle) - Mycobacterium sp. djl-10
KEGG pathway myj00020
Organism: Mycobacterium sp. djl-10 (Prokaryotes > Bacteria > Actinomycetota > Mycobacterium)
Derived from the reference map by orthology, which does not show that the pathway is active here.
Only part of this genome's gene assignments is listed here.
Class: Metabolism > Carbohydrate metabolism

The citrate cycle (TCA cycle, Krebs cycle) is an important aerobic pathway for the final steps of the oxidation of carbohydrates and fatty acids. The cycle starts with acetyl-CoA, the activated form of acetate, derived from glycolysis and pyruvate oxidation for carbohydrates and from beta oxidation of fatty acids. The two-carbon acetyl group in acetyl-CoA is transferred to the four-carbon compound of oxaloacetate to form the six-carbon compound of citrate. In a series of reactions two carbons in citrate are oxidized to CO2 and the reaction pathway supplies NADH for use in the oxidative phosphorylation and other metabolic processes. The pathway also supplies important precursor metabolites including 2-oxoglutarate. At the end of the cycle the remaining four-carbon part is transformed back to oxaloacetate. According to the genome sequence data, many organisms seem to lack genes for the full cycle, but contain genes for specific segments.

## Citrate cycle, second carbon oxidation, 2-oxoglutarate => oxaloacetate (module M00011, complete in this genome)
1) 2-Oxoglutarate + Enzyme N6-(lipoyl)lysine => [Dihydrolipoyllysine-residue succinyltransferase] S-succinyldihydrolipoyllysine. 2-Oxoglutarate + Thiamin diphosphate <=> 3-Carboxy-1-hydroxypropyl-ThPP + CO2 (R00621, EC 1.2.4.2). Catalysed by multifunctional 2-oxoglutarate metabolism enzyme: kgd (BCA37_23855). Then: 3-Carboxy-1-hydroxypropyl-ThPP + Enzyme N6-(lipoyl)lysine <=> [Dihydrolipoyllysine-residue succinyltransferase] S-succinyldihydrolipoyllysine + Thiamin diphosphate (R03316, EC 1.2.4.2). Catalysed by multifunctional 2-oxoglutarate metabolism enzyme: kgd. Alternatively: 2-Oxoglutarate + Enzyme N6-(lipoyl)lysine <=> [Dihydrolipoyllysine-residue succinyltransferase] S-succinyldihydrolipoyllysine + CO2 (R01700, EC 1.2.4.2). Catalysed by multifunctional 2-oxoglutarate metabolism enzyme: kgd.
2) [Dihydrolipoyllysine-residue succinyltransferase] S-succinyldihydrolipoyllysine <=> Succinyl-CoA + Enzyme N6-(dihydrolipoyl)lysine. Succinyl-CoA + Enzyme N6-(dihydrolipoyl)lysine <=> CoA + [Dihydrolipoyllysine-residue succinyltransferase] S-succinyldihydrolipoyllysine (R02570, EC 2.3.1.61). Catalysed by multifunctional 2-oxoglutarate metabolism enzyme: kgd.
3) Enzyme N6-(dihydrolipoyl)lysine <=> Enzyme N6-(lipoyl)lysine. Enzyme N6-(dihydrolipoyl)lysine + NAD+ <=> Enzyme N6-(lipoyl)lysine + NADH + H+ (R07618, EC 1.8.1.4). Catalysed by dihydrolipoyl dehydrogenase: BCA37_06275.
- Alternative to steps 1-2: 2-Oxoglutarate <=> Succinyl-CoA. 2 Reduced ferredoxin + Succinyl-CoA + CO2 + 2 H+ <=> 2 Oxidized ferredoxin + 2-Oxoglutarate + CoA (R01197, EC 1.2.7.11, 1.2.7.3). Catalysed by 2-oxoglutarate/2-oxoacid ferredoxin oxidoreductase subunit alpha: BCA37_21930; 2-oxoglutarate/2-oxoacid ferredoxin oxidoreductase subunit beta: BCA37_21925.
4) Succinyl-CoA <=> Succinate. ATP + Succinate + CoA <=> ADP + Orthophosphate + Succinyl-CoA (R00405, EC 6.2.1.5). Catalysed by succinyl-CoA synthetase alpha subunit: BCA37_05480; succinyl-CoA synthetase beta subunit: BCA37_05475.
5) Succinate <=> Fumarate. Quinone + Succinate <=> Hydroquinone + Fumarate (R02164, EC 1.3.5.1). Catalysed by succinate dehydrogenase flavoprotein subunit: BCA37_08915, BCA37_27275; succinate dehydrogenase iron-sulfur subunit: BCA37_08910, BCA37_27280; succinate dehydrogenase cytochrome b subunit: BCA37_08925; succinate dehydrogenase membrane anchor subunit: BCA37_08920.
6) Fumarate <=> (S)-Malate. (S)-Malate <=> Fumarate + H2O (R01082, EC 4.2.1.2). Catalysed by fumarate hydratase, class II: aspA (BCA37_24875).
7) (S)-Malate <=> Oxaloacetate. (S)-Malate + NAD+ <=> Oxaloacetate + NADH + H+ (R00342, EC 1.1.1.37). Catalysed by malate dehydrogenase: BCA37_09235.

## Pyruvate oxidation, pyruvate => acetyl-CoA (module M00307, complete in this genome)
1) Pyruvate + Thiamin diphosphate => 2-(alpha-Hydroxyethyl)thiamine diphosphate. Pyruvate + Thiamin diphosphate <=> 2-(alpha-Hydroxyethyl)thiamine diphosphate + CO2 (R00014, EC 1.2.4.1). Catalysed by pyruvate dehydrogenase E1 component: BCA37_28200.
2) 2-(alpha-Hydroxyethyl)thiamine diphosphate + Enzyme N6-(lipoyl)lysine <=> [Dihydrolipoyllysine-residue acetyltransferase] S-acetyldihydrolipoyllysine + Thiamin diphosphate (R03270, EC 1.2.4.1). Catalysed by pyruvate dehydrogenase E1 component: BCA37_28200.
3) [Dihydrolipoyllysine-residue acetyltransferase] S-acetyldihydrolipoyllysine <=> Acetyl-CoA + Enzyme N6-(dihydrolipoyl)lysine. Acetyl-CoA + Enzyme N6-(dihydrolipoyl)lysine <=> CoA + [Dihydrolipoyllysine-residue acetyltransferase] S-acetyldihydrolipoyllysine (R02569, EC 2.3.1.12). Catalysed by pyruvate dehydrogenase E2 component (dihydrolipoyllysine-residue acetyltransferase): BCA37_16940.
- Alternative to steps 1-3: Pyruvate => Acetyl-CoA. Pyruvate + CoA + NAD+ <=> Acetyl-CoA + CO2 + NADH + H+ (R00209, EC 1.2.1.104). Catalysed by pyruvate dehydrogenase E1 component: BCA37_28200; dihydrolipoyl dehydrogenase: BCA37_06275; pyruvate dehydrogenase E2 component (dihydrolipoyllysine-residue acetyltransferase): BCA37_16940. Alternatively: 2 Reduced ferredoxin + Acetyl-CoA + CO2 + 2 H+ <=> 2 Oxidized ferredoxin + Pyruvate + CoA (R01196, EC 1.2.7.11). Catalysed by 2-oxoglutarate/2-oxoacid ferredoxin oxidoreductase subunit alpha: BCA37_21930; 2-oxoglutarate/2-oxoacid ferredoxin oxidoreductase subunit beta: BCA37_21925.
4) Enzyme N6-(dihydrolipoyl)lysine <=> Enzyme N6-(lipoyl)lysine. Reaction R07618 (BCA37_06275), as in step 3 of module M00011.

## Citrate cycle, first carbon oxidation, oxaloacetate => 2-oxoglutarate (module M00010, complete in this genome)
1) Oxaloacetate + Acetyl-CoA <=> Citrate. Reaction R00351.
2) Citrate <=> Isocitrate. Citrate <=> cis-Aconitate + H2O (R01325, EC 4.2.1.3). Catalysed by aconitate hydratase A / 2-methylisocitrate dehydratase: acnA (BCA37_14445). Then: Isocitrate <=> cis-Aconitate + H2O (R01900, EC 4.2.1.3). Catalysed by aconitate hydratase A / 2-methylisocitrate dehydratase: acnA. Alternatively: Citrate <=> Isocitrate (R01324, EC 4.2.1.3). Catalysed by aconitate hydratase A / 2-methylisocitrate dehydratase: acnA.
3) Isocitrate => 2-Oxoglutarate. Isocitrate + NADP+ <=> Oxalosuccinate + NADPH + H+ (R01899, EC 1.1.1.42). Catalysed by isocitrate dehydrogenase: BCA37_16715. Then: Oxalosuccinate <=> 2-Oxoglutarate + CO2 (R00268, EC 1.1.1.42). Catalysed by isocitrate dehydrogenase: BCA37_16715. Alternatively: Isocitrate + NADP+ <=> 2-Oxoglutarate + CO2 + NADPH + H+ (R00267, EC 1.1.1.42). Catalysed by isocitrate dehydrogenase: BCA37_16715.

## Further reactions
- Pyruvate => Oxaloacetate. ATP + Pyruvate + HCO3- <=> ADP + Orthophosphate + Oxaloacetate (R00344, EC 6.4.1.1). Catalysed by pyruvate carboxylase: BCA37_12105.

## Modules complete in this genome
- Citrate cycle, first carbon oxidation, oxaloacetate => 2-oxoglutarate (M00010)
- Citrate cycle, second carbon oxidation, 2-oxoglutarate => oxaloacetate (M00011)
- Gluconeogenesis, oxaloacetate => fructose-6P (M00003)
- Pyruvate oxidation, pyruvate => acetyl-CoA (M00307)
